Porphyrin and chlorophyll metabolism in an organism or community that the file does not name
Subsystem of acIII-FNE-F8 (celawson87/reverseEcology), a genome-scale metabolic model of an organism or community that the file does not name. It holds 10 reactions and 11 genes.
The model file names no subsystems; reactions are grouped by the subsystem or pathway that their identifiers have in BiGG, VMH, KEGG or MetaCyc, so a group may be only a fragment of its pathway.

1. 5-Aminolevulinate hydro-lyase(adding 5-aminolevulinate and, EC 4.2.1.24
   2 5-Aminolevulinate -> 2 H2O + H+ + Porphobilinogen  (cytosol)
   Genes: acIII-FNE-F8_CDS_4204

2. Porphobilinogen ammonia-lyase (polymerizing), EC 2.5.1.61, 4.3.1.8
   H2O + 4 Porphobilinogen -> 4 NH3 + Hydroxymethylbilane  (cytosol)
   Genes: acIII-FNE-F8_CDS_4203 or acIII-FNE-F8_CDS_3143

3. Hydroxymethylbilane hydro-lyase(cyclizing), EC 4.2.1.75
   Hydroxymethylbilane <-> H2O + UroporphyrinogenIII  (cytosol)
   Genes: acIII-FNE-F8_CDS_3144

4. Uroporphyrinogen-III carboxy-lyase, EC 4.1.1.37
   4 H+ + UroporphyrinogenIII <-> 4 CO2 + CoproporphyrinogenIII  (cytosol)
   Genes: acIII-FNE-F8_CDS_4199

5. Uroporphyrinogen I carboxy-lyase, EC 4.1.1.37
   4 H+ + UroporphyrinogenI <-> 4 CO2 + CoproporphyrinogenI  (cytosol)
   Genes: acIII-FNE-F8_CDS_4199

6. (S)-4-Amino-5-oxopentanoate 4,5-aminomutase, EC 5.4.3.8
   5-Aminolevulinate <-> L-Glutamate1-semialdehyde  (cytosol)
   Genes: acIII-FNE-F8_CDS_4205

7. L-glutamate-semialdehyde: NADP+, EC 1.2.1.70
   NADPH + H+ + L-Glutamyl-tRNA-Glu <-> NADP + L-Glutamate1-semialdehyde + tRNA-Glu  (cytosol)
   Genes: acIII-FNE-F8_CDS_4198

8. L-Glutamate:tRNA(Glu) ligase (AMP-forming), EC 6.1.1.17, 6.1.1.24
   ATP + L-Glutamate + H+ + tRNA-Glu -> PPi + AMP + L-Glutamyl-tRNA-Glu  (cytosol)
   Genes: acIII-FNE-F8_CDS_4705

9. Protoporphyrinogen-IX:oxygen oxidoreductase, EC 1.3.3.4
   3 O2 + 2 ProtoporphyrinogenIX <-> 6 H2O + 2 Protoporphyrin  (cytosol)
   Genes: acIII-FNE-F8_CDS_3139 or acIII-FNE-F8_CDS_4200

10. Protoporphyrin ferro-lyase, EC 4.99.1.1
   Protoporphyrin + Fe2+ <-> Heme + 2 H+  (cytosol)
   Genes: acIII-FNE-F8_CDS_4202

Genes: acIII-FNE-F8_CDS_4204, acIII-FNE-F8_CDS_4199, acIII-FNE-F8_CDS_4205, acIII-FNE-F8_CDS_4203, acIII-FNE-F8_CDS_3143, acIII-FNE-F8_CDS_4198, acIII-FNE-F8_CDS_4705, acIII-FNE-F8_CDS_4202, acIII-FNE-F8_CDS_3139, acIII-FNE-F8_CDS_4200, acIII-FNE-F8_CDS_3144